Lactobacillus xiangfangensis strain LMG 26013 (Tjmoutinho/Lactobacillus): Peptidoglycan biosynthesis
Organism: Lactiplantibacillus xiangfangensis
7 reactions and 5 genes.
The model file names no subsystems; reactions are grouped by the subsystem or pathway that their identifiers have in BiGG, VMH, KEGG or MetaCyc, so a group may be only a fragment of its pathway.

1. UDP-N-acetylmuramoyl-L-alanyl-D-glutamate:L-lysine gamma-ligase (ADP-forming), EC 6.3.2.7
   ATP + L-Lysine + UDP-N-acetylmuramoyl-L-alanyl-D-glutamate <=> ADP + Phosphate + H+ + UDP-N-acetylmuramoyl-L-alanyl-D-glutamyl-L-lysine  (cytosol)
   Genes: 942150_._3_._peg_._477

2. Undecaprenyl-diphosphate phosphohydrolase, EC 3.6.1.27
   H2O + Bactoprenyl diphosphate => Phosphate + 2 H+ + Undecaprenylphosphate  (cytosol)
   Genes: 942150_._3_._peg_._1724

3. UDPMurAc(oyl-L-Ala-D-gamma-Glu-L-Lys-D-Ala-D-Ala):undecaprenyl-phosphate phospho-N-acetylmuramoyl-pentapeptide-transferase, EC 2.7.8.13
   Undecaprenylphosphate + UDPMurAc(oyl-L-Ala-D-gamma-Glu-L-Lys-D-Ala-D-Ala) <=> UMP + MurAc(oyl-L-Ala-D-gamma-Glu-L-Lys-D-Ala-D-Ala)-diphospho- undecaprenol  (cytosol)
   Genes: 942150_._3_._peg_._70

4. UDP-N-acetylmuramoyl-L-alanyl-gamma-D-glutamyl-meso-2,6-diaminopimeloyl-D-alanyl-D-alanine:undecaprenyl-phosphate phospho-N-acetylmuramoyl-pentapeptide-transferase, EC 2.7.8.13
   Undecaprenylphosphate + UDP-N-acetylmuramoyl-L-alanyl-D-glutamyl-6-carboxy-L-lysyl-D-alanyl- D-alanine <=> UMP + Undecaprenyl-diphospho-N-acetylmuramoyl-L-alanyl-D-glutamyl-meso-2-6-diaminopimeloyl-D-alanyl-D-alanine  (cytosol)
   Genes: 942150_._3_._peg_._70

5. UDP-N-acetyl-D-glucosamine:undecaprenyl-diphospho-N-acetylmuramoyl-L-alanyl-gamma-D-glutamyl-meso-2,6-diaminopimeloyl-D-alanyl-D-alanine 4-beta-N-acetylglucosaminlytransferase, EC 2.4.1.227
   UDP-N-acetylglucosamine + Undecaprenyl-diphospho-N-acetylmuramoyl-L-alanyl-D-glutamyl-meso-2-6-diaminopimeloyl-D-alanyl-D-alanine <=> UDP + Undecaprenyl-diphospho-N-acetylmuramoyl--N-acetylglucosamine-L-ala-D-glu-meso-2-6-diaminopimeloyl-D-ala-D-ala  (cytosol)
   Genes: 942150_._3_._peg_._68

6. UDP-N-acetyl-D-glucosamine:N-acetyl-alpha-D-muramyl(oyl-L-Ala-gamma-D-Glu-L-Lys-D-Ala-D-Ala)-diphosphoundecaprenol 4-beta-N-acetylglucosaminlytransferase, EC 2.4.1.227
   UDP-N-acetylglucosamine + MurAc(oyl-L-Ala-D-gamma-Glu-L-Lys-D-Ala-D-Ala)-diphospho- undecaprenol <=> UDP + Undecaprenyl-diphospho-N-acetylmuramoyl-(N-acetylglucosamine)-L-alanyl-gamma-D-glutamyl-L-lysyl-D-alanyl-D-alanine  (cytosol)
   Genes: 942150_._3_._peg_._68

7. Undecaprenyl-diphospho-N-acetylmuramoyl-(N-acetylglucosamine)-L-alanyl-gamma-D-glutamyl-L-lysyl-D-alanyl-D-alanine:ammonia ligase (ADP-forming), EC 6.3.5.-
   ATP + NH3 + Undecaprenyl-diphospho-N-acetylmuramoyl-(N-acetylglucosamine)-L-alanyl-gamma-D-glutamyl-L-lysyl-D-alanyl-D-alanine => ADP + Phosphate + H+ + Undecaprenyl-diphospho-N-acetylmuramoyl-(N-acetylglucosamine)-L-alanyl-D-isoglutaminyl-L-lysyl-D-alanyl-D-alanine  (cytosol)
   Genes: 942150_._3_._peg_._495

Genes: 942150_._3_._peg_._68, 942150_._3_._peg_._70, 942150_._3_._peg_._477, 942150_._3_._peg_._495, 942150_._3_._peg_._1724